Lactobacillus iners ATCC 55195 (Tjmoutinho/Lactobacillus), a genome-scale metabolic model of Lactobacillus iners ATCC 55195: subsystems with one or two reactions
The model file names no subsystems; reactions are grouped by the subsystem or pathway that their identifiers have in BiGG, VMH, KEGG or MetaCyc, so a group may be only a fragment of its pathway.

Methane metabolism
1. ATP:D-fructose-6-phosphate 1-phosphotransferase, EC 2.7.1.11
   ATP + D-fructose-6-phosphate <-> ADP + H+ + D-fructose-1,6-bisphosphate  (cytosol)
   Genes: 888801_._3_._peg_._857 or (888801_._3_._peg_._444 or 888801_._3_._peg_._445)
2. D-fructose-1,6-bisphosphate D-glyceraldehyde-3-phosphate-lyase (glycerone-phosphate-forming), EC 4.1.2.13
   D-fructose-1,6-bisphosphate <-> Glycerone-phosphate + Glyceraldehyde3-phosphate  (cytosol)
   Genes: 888801_._3_._peg_._542

(aminomethyl)phosphonate degradation
1. diphosphate phosphohydrolase, EC 3.6.1.1
   H2O + PPi -> 2 Phosphate + H+  (cytosol)
   Genes: 888801_._3_._peg_._891

beta-Alanine metabolism
1. N-Acetyl-beta-alanine amidohydrolase, EC 3.5.1.21
   H2O + N-Acetyl-beta-alanine <-> Acetate + beta-Alanine  (cytosol)
   Genes: 888801_._3_._peg_._345 or 888801_._3_._peg_._509

Phosphonate and phosphinate metabolism
1. CTP:ethanolamine-phosphate cytidylyltransferase, EC 2.7.7.14
   CTP + Ciliatine <-> PPi + H+ + CMPciliatine  (cytosol)
   Genes: 888801_._3_._peg_._997

Taurine and hypotaurine metabolism
1. ATP:acetate phosphotransferase, EC 2.7.2.1, 2.7.2.15
   ATP + Acetate <-> ADP + Acetylphosphate  (cytosol)
   Genes: 888801_._3_._peg_._657 or 888801_._3_._peg_._704
2. acetyl-CoA:phosphate acetyltransferase, EC 2.3.1.8
   Phosphate + Acetyl-CoA <-> CoA + Acetylphosphate  (cytosol)
   Genes: 888801_._3_._peg_._668

Arginine and proline metabolism
1. L-glutamate 5-semialdehyde dehydratase (spontaneous)
   L-Glutamate5-semialdehyde -> H2O + H+ + 1-Pyrroline-5-carboxylate  (cytosol)
2. 4-Guanidinobutanoate amidinohydrolase, EC 3.5.3.7
   H2O + 4-Guanidinobutanoate <-> Urea + GABA  (cytosol)
   Genes: 888801_._3_._peg_._690

pyruvate fermentation to opines
1. N-(D-1-carboxyethyl)-beta-alanine:NAD+ oxidoreductase (beta-alanine-forming), EC 1.5.1.26
   H2O + NAD + beta-Alanopine <-> NADH + Pyruvate + H+ + beta-Alanine  (cytosol)
   Genes: 888801_._3_._peg_._816

Phenylalanine metabolism
1. acetaldehyde:NAD+ oxidoreductase (CoA-acetylating), EC 1.2.1.10
   NAD + CoA + Acetaldehyde <-> NADH + Acetyl-CoA + H+  (cytosol)
   Genes: 888801_._3_._peg_._656

Fatty Acid Degradation
1. Acetyl-CoA:acetyl-CoA C-acetyltransferase, EC 2.3.1.9
   2 Acetyl-CoA <-> CoA + Acetoacetyl-CoA  (cytosol)
   Genes: 888801_._3_._peg_._131 or 888801_._3_._peg_._131
2. primary_alcohol:NAD+ oxidoreductase, EC 1.1.1.1, 1.1.1.71
   NAD + 1-Alcohol <-> NADH + H+ + RCHO  (cytosol)
   Genes: 888801_._3_._peg_._656

poly(ribitol phosphate) wall teichoic acid biosynthesis I (B. subtilis)
1. UDP-N-acetyl-D-mannosamine:N-acetyl-beta-D-glucosaminyldiphosphoundecaprenol beta-1,4-N-acetylmannosaminyltransferase, EC 2.4.1.187
   UDP-N-acetyl-D-mannosamine + Undecaprenyl diphospho N-acetyl-glucosamine <-> UDP + N-Acetyl-beta-D-mannosaminyl-1,4-N-acetyl-D- glucosaminyldiphosphoundecaprenol  (cytosol)
   Genes: 888801_._3_._peg_._122

Steroid biosynthesis
1. rxn07312, EC 2.1.1.41
   S-Adenosyl-L-methionine + Cycloartenol <-> S-Adenosyl-homocysteine + H+ + 24-Methylenecycloartanol  (cytosol)
   Genes: 888801_._3_._peg_._815
2. S-Adenosyl-L-methionine:zymosterol C-methyltransferase, EC 2.1.1.41
   S-Adenosyl-L-methionine + Zymosterol <-> S-Adenosyl-homocysteine + H+ + Fecosterol  (cytosol)
   Genes: 888801_._3_._peg_._815

fructan biosynthesis
1. sucrose:sucrose 1'-beta-D-fructosyltransferase, EC 2.4.1.99
   2 Sucrose <-> D-Glucose + 1F-beta-D-Fructosylsucrose  (cytosol)
   Genes: 888801_._3_._peg_._119

glycerol degradation I
1. glycerol transport in/out via diffusion reversible
   Glycerol [cytosol] <-> Glycerol [extracellular]
   Genes: 888801_._3_._peg_._603 or 888801_._3_._peg_._604

citrate lyase activation
1. ATP:3'-dephospho-CoA 5-triphosphoribosyltransferase, EC 2.4.2.52, 2.7.8.25
   ATP + Dephospho-CoA <-> Adenine + 2'-(5''-triphosphoribosyl)-3'-dephospho-CoA  (cytosol)
   Genes: 888801_._3_._peg_._1104

Clavulanic acid biosynthesis
1. rxn03762, EC 2.5.1.66
   L-Arginine + Glyceraldehyde3-phosphate <-> Phosphate + H+ + L-N2-(2-Carboxyethyl)arginine  (cytosol)
   Genes: 888801_._3_._peg_._605

Carbon fixation in photosynthetic organisms
1. Sedoheptulose 1,7-bisphosphate D-glyceraldehyde-3-phosphate-lyase, EC 4.1.2.-, 4.1.2.13
   Sedoheptulose 1,7-bisphosphate <-> Glycerone-phosphate + D-Erythrose4-phosphate  (cytosol)
   Genes: 888801_._3_._peg_._542
2. D-fructose-6-phosphate D-erythrose-4-phosphate-lyase (adding phosphate; acetyl-phosphate-forming), EC 4.1.2.22
   Phosphate + D-fructose-6-phosphate -> H2O + Acetylphosphate + D-Erythrose4-phosphate  (cytosol)
   Genes: 888801_._3_._peg_._1035

Synthesis and degradation of ketone bodies
1. acetyl-CoA:acetoacetyl-CoA C-acetyltransferase (thioester-hydrolysing, carboxymethyl-forming), EC 2.3.3.10, 4.1.3.5
   H2O + Acetyl-CoA + Acetoacetyl-CoA -> CoA + H+ + HMG-CoA  (cytosol)
   Genes: 888801_._3_._peg_._129

Ether lipid metabolism
1. rxn07261, EC 2.7.8.1
   CMP + 2 H+ + Plasmenylethanolamine <-> CDPethanolamine + 1-Alkenyl-2-acylglycerol  (cytosol)
   Genes: 888801_._3_._peg_._1071
2. CDPethanolamine:1-alkyl-2-acylglycerol ethanolaminephosphotransferase, EC 2.7.8.1
   CDPethanolamine + 1-Alkyl-2-acylglycerol <-> CMP + 2 H+ + 1-Alkyl-2-acylglycerophosphoethanolamine  (cytosol)
   Genes: 888801_._3_._peg_._1071

Pyruvate metabolism
1. oxaloacetate carboxy-lyase (pyruvate-forming), EC 1.1.1.38, 1.1.1.40, 4.1.1.112
   Oxaloacetate + H+ -> CO2 + Pyruvate  (cytosol)
   Genes: 888801_._3_._peg_._916
2. (S)-Lactate:ferricytochrome-c 2-oxidoreductase, EC 1.1.2.3
   2 Cytochrome c3+ + L-Lactate <-> Pyruvate + 2 H+ + 2 Cytochrome c2+  (cytosol)
   Genes: 888801_._3_._peg_._128 or 888801_._3_._peg_._223

Lysine degradation
1. 6-Amino-2-oxohexanoate cyclation
   2-Oxo-6-aminocaproate -> H2O + H+ + delta1-Piperideine-2-carboxylate  (cytosol)

Butanoate metabolism
1. (R)-Acetoin racemase, EC 5.1.2.4
   ACTN <-> (S)-Acetoin  (cytosol)
   Genes: 888801_._3_._peg_._1056

Streptomycin biosynthesis
1. ATP:streptomycin 6-phosphotransferase, EC 2.7.1.72
   ATP + Streptomycin <-> ADP + Streptomycin 6-phosphate  (cytosol)
   Genes: 888801_._3_._peg_._444 or 888801_._3_._peg_._445

rubber biosynthesis
1. Farnesyl diphosphate:Isopentenyl diphosphate farnesyl cistransferase, EC 2.5.1.-
   Isopentenyldiphosphate + Farnesyldiphosphate -> PPi + H+ + trans,trans,cis-Geranylgeranyl diphosphate  (cytosol)
   Genes: 888801_._3_._peg_._785

Nitrogen metabolism
1. nitrite:NADP+ oxidoreductase, EC 1.7.1.2, 1.7.1.3
   H2O + NADP + Nitrite <-> NADPH + H+ + Nitrate  (cytosol)
   Genes: 888801_._3_._peg_._55

sophoraflavanone G biosynthesis
1. dimethylallyl-diphosphate:leachianone-G 2''-dimethylallyltransferase, EC 2.5.1.71
   DMAPP + Leachianone G <-> PPi + H+ + Sophoraflavanone G  (cytosol)
   Genes: 888801_._3_._peg_._967

Naphthalene degradation
1. (2-naphthyl)methanol:NAD+ oxidoreductase, EC 1.1.1.1
   NAD + (2-Naphthyl)methanol <-> NADH + H+ + 2-Naphthaldehyde  (cytosol)
   Genes: 888801_._3_._peg_._656
2. 1-hydroxymethylnaphthalene:NAD+ oxidoreductase, EC 1.1.1.1
   NAD + 1-Naphthalenemethanol <-> NADH + H+ + 1-Naphthaldehyde  (cytosol)
   Genes: 888801_._3_._peg_._656

glycerol degradation V
1. Phosphoenolpyruvate:glycerone phosphotransferase, EC 2.7.1.121
   Phosphoenolpyruvate + Glycerone <-> Pyruvate + Glycerone-phosphate  (cytosol)
   Genes: 888801_._3_._peg_._493 or 888801_._3_._peg_._493 or 888801_._3_._peg_._492 or 888801_._3_._peg_._491

heterolactic fermentation
1. rxn11040, EC 1.1.1.343, 1.1.1.44
   NAD + 6-Phospho-D-gluconate <-> NADH + CO2 + D-Ribulose5-phosphate  (cytosol)
   Genes: 888801_._3_._peg_._432

ATP biosynthesis
1. F(1)-ATPase, EC 3.6.3.14, 7.1.2.2
   ADP [cytosol] + Phosphate [cytosol] + 4 H+ [extracellular] <-> H2O [cytosol] + ATP [cytosol] + 3 H+ [cytosol]
   Genes: 888801_._3_._peg_._1096 and 888801_._3_._peg_._1097 and 888801_._3_._peg_._1098 and 888801_._3_._peg_._1099 and 888801_._3_._peg_._1100

D-Alanine metabolism
1. alanine racemase, EC 5.1.1.1
   L-Alanine <-> D-Alanine  (cytosol)
   Genes: 888801_._3_._peg_._225 or 888801_._3_._peg_._465
2. D-AlanineD-Alanine ligase (ADP-forming), EC 6.3.2.4
   ATP + 2 D-Alanine -> ADP + Phosphate + H+ + Ala-Ala  (cytosol)

Lipopolysaccharide biosynthesis
1. CTP:3-deoxy-D-manno-octulosonate cytidylyltransferase, EC 2.7.7.38
   CTP + KDO -> PPi + H+ + CMP-KDO  (cytosol)
   Genes: 888801_._3_._peg_._786

dibenzothiophene desulfurization
1. 2'-hydroxybiphenyl-2-sulfinate sulfohydrolase, EC 3.13.1.3
   H2O + 2'-Hydroxybiphenyl-2-sulfinate <-> Sulfite + 2-Biphenylol  (cytosol)
   Genes: 888801_._3_._peg_._640

Carotenoid biosynthesis
1. violaxanthin-neoxanthin isomerase (epoxide-opening), EC 5.3.99.9
   Violaxanthin <-> Neoxanthin  (cytosol)
   Genes: 888801_._3_._peg_._260 or 888801_._3_._peg_._610 or 888801_._3_._peg_._69
2. violaxanthin-neoxanthin isomerase (epoxide-opening), EC 5.3.99.9
   9'-cis-Neoxanthin <-> 9-cis-Violaxanthin  (cytosol)
   Genes: 888801_._3_._peg_._260 or 888801_._3_._peg_._610 or 888801_._3_._peg_._69

Cyanoamino acid metabolism
1. (Z)-phenylacetaldehyde-oxime hydro-lyase, EC 4.99.1.7
   (Z)-Phenylacetaldehyde oxime <-> H2O + Benzyl cyanide  (cytosol)
   Genes: 888801_._3_._peg_._225

Valine, leucine and isoleucine degradation
1. acetyl-CoA:propanoyl-CoA 2-C-acetyltransferase, EC 2.3.1.16, 2.3.1.9
   Acetyl-CoA + Propionyl-CoA <-> CoA + 2-Methylacetoacetyl-CoA  (cytosol)
   Genes: 888801_._3_._peg_._131
2. L-leucine:NAD+ oxidoreductase(deaminating), EC 1.4.1.9
   H2O + NAD + L-Leucine -> NADH + NH3 + H+ + 4MOP  (cytosol)

Phenylalanine, tyrosine and tryptophan biosynthesis
1. 3-Dehydroquinate hydro-lyase, EC 4.2.1.10
   5-Dehydroquinate -> H2O + 3-Dehydroshikimate  (cytosol)
   Genes: 888801_._3_._peg_._192

Metabolism of xenobiotics by cytochrome P450
1. Trichloroethanol:NAD+ oxidoreductase, EC 1.1.1.1
   NADH + H+ + Chloral hydrate <-> H2O + NAD + Trichloroethanol  (cytosol)
   Genes: 888801_._3_._peg_._656

Ascorbate and aldarate metabolism
1. rxn07493, EC 2.7.7.-, 2.7.7.69
   Phosphate + H+ + GDP-L-galactose <-> GDP + L-Galactose 1-phosphate  (cytosol)
   Genes: 888801_._3_._peg_._874

Glycosphingolipid biosynthesis - ganglio series
1. CMP-N-acetylneuraminate:alpha-N-acetylneuraminyl-2,3-beta-D-galactoside alpha-2,8-N-acetylneuraminyltransferase, EC 2.4.99.8
   CMP-N-acetylneuraminate + GM3 <-> CMP + H+ + GD3  (cytosol)
   Genes: 888801_._3_._peg_._763

Zeatin biosynthesis
1. 2-Isopentenyl-diphosphate:ATP delta2-isopentenyltransferase, EC 2.5.1.-, 2.5.1.112
   ATP + DMAPP <-> PPi + H+ + Isopentenyl-ATP  (cytosol)
   Genes: 888801_._3_._peg_._753
2. 2-Isopentenyl-diphosphate:ADP delta2-isopentenyltransferase, EC 2.5.1.-, 2.5.1.112
   ADP + DMAPP <-> PPi + H+ + Isopentenyl-ADP  (cytosol)
   Genes: 888801_._3_._peg_._753

vicianin bioactivation
1. rxn02604, EC 3.2.1.119
   Mandelonitrile + Vicianose <-> H2O + (R)-Vicianin  (cytosol)
   Genes: 888801_._3_._peg_._578

Glycerolipid metabolism
1. Glycerol:NAD+ oxidoreductase, EC 1.1.1.-, 1.1.1.1, 1.1.1.21
   NAD + Glycerol <-> NADH + H+ + D-Glyceraldehyde  (cytosol)
   Genes: 888801_._3_._peg_._656

Drug metabolism - other enzymes
1. 5'-deoxy-5-fluorocytidine aminohydrolase, EC 3.5.4.5
   H2O + H+ + 5'-Deoxy-5-fluorocytidine <-> NH3 + Doxifluridine  (cytosol)
   Genes: 888801_._3_._peg_._760

C5-Branched dibasic acid metabolism
1. methyloxaloacetate carboxy-lyase (2-oxobutanoate-forming), EC 4.1.1.3
   CO2 + 2-Oxobutyrate <-> H+ + Methyloxaloacetate  (cytosol)
   Genes: 888801_._3_._peg_._916

Tyrosine metabolism
1. 3,4-Dihydroxyphenylethyleneglycol:NAD+ oxidoreductase, EC 1.1.1.1
   NAD + 3,4-Dihydroxyphenylethyleneglycol <-> NADH + H+ + 3,4-Dihydroxymandelaldehyde  (cytosol)
   Genes: 888801_._3_._peg_._656

sedoheptulose bisphosphate bypass
1. ATP:Sedoheptulose 7-phosphate 1-phosphotransferase, EC 2.7.1.11
   ATP + Sedoheptulose7-phosphate <-> ADP + H+ + Sedoheptulose 1,7-bisphosphate  (cytosol)
   Genes: 888801_._3_._peg_._857 or (888801_._3_._peg_._444 or 888801_._3_._peg_._445)

pentose phosphate pathway (oxidative branch) I
1. D-glucose-6-phosphate:NADP+ 1-oxidoreductase, EC 1.1.1.363, 1.1.1.49
   NADP + D-glucose-6-phosphate <-> NADPH + H+ + 6-phospho-D-glucono-1-5-lactone  (cytosol)
   Genes: 888801_._3_._peg_._27

Caprolactam degradation
1. 2-Hydroxy-cyclohexan-1-one amidohydrolase, EC 3.5.2.-
   H2O + epsilon-Caprolactam <-> Epsilcapramine  (cytosol)
   Genes: 888801_._3_._peg_._872

Valine, leucine and isoleucine biosynthesis
1. L-Isoleucine:NAD+ oxidoreductase(deaminating), EC 1.4.1.9
   H2O + NAD + L-Isoleucine -> NADH + NH3 + H+ + 3MOP  (cytosol)

enterobacterial common antigen biosynthesis
1. UDP-N-acetyl-D-glucosamine:undecaprenyl-phosphate N-acetyl-D-glucosamine phosphotransferase, EC 2.7.8.33
   UDP-N-acetylglucosamine + Undecaprenylphosphate -> UMP + Undecaprenyl diphospho N-acetyl-glucosamine  (cytosol)

L-isoleucine degradation I
1. (S)-3-methyl-2-oxopentanoate:NAD+ 2-oxidoreductase (CoA-methylbutanoylating), EC 1.2.1.-, 1.2.1.25
   NAD + CoA + 3MOP -> NADH + CO2 + 2-Methylbutyryl-CoA  (cytosol)

glycine betaine biosynthesis IV (from glycine)
1. S-adenosyl-L-methionine:sarcosine N-methyltransferase, EC 2.1.1.-, 2.1.1.156, 2.1.1.157
   S-Adenosyl-homocysteine + H+ + Dimethylglycine -> S-Adenosyl-L-methionine + Sarcosine  (cytosol)

Fatty acid biosynthesis
1. FabH, EC 2.3.1.180
   CoA + CO2 + Acetoacetyl-ACP -> Acetyl-CoA + Malonyl-acyl-carrierprotein-  (cytosol)

heptadecane biosynthesis
1. stearate-[acyl-carrier-protein] ligase, EC 6.2.1.20
   ATP + ocdca + ACP -> PPi + AMP + 2 H+ + Octadecanoyl-ACP  (cytosol)

L-leucine degradation I
1. 4-methyl-2-oxopentanoate:NAD+ oxidoreductase (CoA-mehtylpropanoylating), EC 1.2.1.25
   NAD + CoA + 4MOP -> NADH + CO2 + Isovaleryl-CoA  (cytosol)